CoA synthesis in Helicobacter pylori Hp P 25
Subsystem of AGORA2 Helicobacter pylori Hp P 25, a genome-scale metabolic model of Helicobacter pylori Hp P 25, version 2.01. It holds 11 reactions and 10 genes.
Reactions are grouped by the subsystem they have in other AGORA2 strains.

1. acyl-carrier protein synthase (ACPS1), EC 2.7.8.7
   apoprotein + CoA => acyl carrier protein + H+ + adenosine 3,5-bismonophosphate(4-)  (cytoplasm)
   Genes: AYS10_RS05095

2. 3-methyl-2-oxobutanoate hydroxymethyltransferase (MOHMT), EC 2.1.2.11
   3-methyl-2-oxobutanoate + H2O + 5,10-Methylenetetrahydrofolate => 2-Dehydropantoate + 5,6,7,8-Tetrahydrofolate  (cytoplasm)
   Genes: 992084.3.695.peg

3. 2 dehydropantoate 2 reductase (DPRr), EC 1.1.1.169
   2-Dehydropantoate + H+ + NADPH <=> NADP+ + (R)-Pantoate  (cytoplasm)
   Genes: AYS10_RS02840 or WP_001207559.1

4. pantothenate synthase (PANTS), EC 6.3.2.1
   beta-alanine + ATP + (R)-Pantoate => AMP + H+ + (R)-Pantothenate + Diphosphate  (cytoplasm)
   Genes: 992084.3.237.peg

5. Pantothenate Kinase (PNTK), EC 2.7.1.33
   ATP + (R)-Pantothenate => D-4-Phosphopantothenate + ADP + H+  (cytoplasm)
   Genes: 992084.3.1223_9.peg

6. Phosphopantothenate-Cysteine Ligase (PPNCL3), EC 6.3.2.-, 6.3.2.5
   D-4-Phosphopantothenate + ATP + L-cysteine => N-((R)-4-Phosphopantothenoyl)-L-cysteine + AMP + H+ + Diphosphate  (cytoplasm)
   Genes: AYS10_RS05265

7. Phosphopantothenoylcysteine Decarboxylase (PPCDC), EC 4.1.1.36
   N-((R)-4-Phosphopantothenoyl)-L-cysteine + H+ => CO2 + Pantetheine 4-phosphate  (cytoplasm)
   Genes: 992084.3.1202.peg

8. Phosphopantetheine Adenylyltransferase (Ec 2.7.7.3) (PTPAT)
   ATP + H+ + Pantetheine 4-phosphate => Dephospho-CoA + Diphosphate  (cytoplasm)
   Genes: 992084.3.78_15.peg

9. Dephospho Coenzyme A Kinase (DPCOAK), EC 2.7.1.24
   ATP + Dephospho-CoA => ADP + CoA + H+  (cytoplasm)
   Genes: 992084.3.1193_12.peg

10. ATP:Pantothenate 4-Phosphotransferase (r0578), EC 2.7.1.33
   ATP + pantetheine <=> ADP + H+ + Pantetheine 4-phosphate  (cytoplasm)
   Genes: 992084.3.1223_9.peg

11. (R)-4-Phosphopantothenate:L-Cysteine Ligase Ec:6.3.2.5 (r0671)
   D-4-Phosphopantothenate + CTP + L-cysteine => N-((R)-4-Phosphopantothenoyl)-L-cysteine + CMP + H+ + Diphosphate  (cytoplasm)
   Genes: 992084.3.1202.peg

Genes: AYS10_RS05095, 992084.3.1193_12.peg, AYS10_RS02840, WP_001207559.1, 992084.3.695.peg, 992084.3.237.peg, 992084.3.1223_9.peg, 992084.3.1202.peg, AYS10_RS05265, 992084.3.78_15.peg